161_or_mb1_mdr_rdr_dp_mb2_lib_bz_fix (JorgeAEP/JorgeEspejel_MasterThesis): Transport, ABC system
Organism: an organism or community that the file does not name
25 reactions and 32 genes.
The model file names no subsystems; reactions are grouped by the subsystem or pathway that their identifiers have in BiGG, VMH, KEGG or MetaCyc, so a group may be only a fragment of its pathway.

1. GABA transport via ABC system  periplasm (4ABUTabcpp)
   4-Aminobutanoate [periplasm] + ATP [cytosol] + H2O [cytosol] -> 4-Aminobutanoate [cytosol] + ADP [cytosol] + H+ [cytosol] + Phosphate [cytosol]
   Genes: JKJGDJ_04020

2. L Alaninylglutamate  LalaLglu  transport via ABC system  periplasm (ALAGLUabcpp)
   L-alanine-L-glutamate [periplasm] + ATP [cytosol] + H2O [cytosol] -> L-alanine-L-glutamate [cytosol] + ADP [cytosol] + H+ [cytosol] + Phosphate [cytosol]
   Genes: (JKJGDJ_03022 and JKJGDJ_03023 and JKJGDJ_03024 and JKJGDJ_03025 and JKJGDJ_03028) or (JKJGDJ_03022 and JKJGDJ_03023 and JKJGDJ_03024 and JKJGDJ_03025 and JKJGDJ_03489)

3. L Alaninylhistidine  Ala His  transport via ABC system  periplasm (ALAHISabcpp)
   L alaninylhistidine [periplasm] + ATP [cytosol] + H2O [cytosol] -> ADP [cytosol] + L alaninylhistidine [cytosol] + H+ [cytosol] + Phosphate [cytosol]
   Genes: (JKJGDJ_03022 and JKJGDJ_03023 and JKJGDJ_03024 and JKJGDJ_03025 and JKJGDJ_03028) or (JKJGDJ_03022 and JKJGDJ_03023 and JKJGDJ_03024 and JKJGDJ_03025 and JKJGDJ_03489)

4. L Alaninylleucine  Ala Leu  transport via ABC system  periplasm (ALALEUabcpp)
   L alaninylleucine [periplasm] + ATP [cytosol] + H2O [cytosol] -> ADP [cytosol] + L alaninylleucine [cytosol] + H+ [cytosol] + Phosphate [cytosol]
   Genes: (JKJGDJ_03022 and JKJGDJ_03023 and JKJGDJ_03024 and JKJGDJ_03025 and JKJGDJ_03028) or (JKJGDJ_03022 and JKJGDJ_03023 and JKJGDJ_03024 and JKJGDJ_03025 and JKJGDJ_03489)

5. L Alaninylthreonine  Ala thr  transport via ABC system  periplasm (ALATHRabcpp)
   L alaninylthreonine [periplasm] + ATP [cytosol] + H2O [cytosol] -> ADP [cytosol] + L alaninylthreonine [cytosol] + H+ [cytosol] + Phosphate [cytosol]
   Genes: (JKJGDJ_03022 and JKJGDJ_03023 and JKJGDJ_03024 and JKJGDJ_03025 and JKJGDJ_03028) or (JKJGDJ_03022 and JKJGDJ_03023 and JKJGDJ_03024 and JKJGDJ_03025 and JKJGDJ_03489)

6. L Alaninyltryptophan  Ala Trp  transport via ABC system  periplasm (ALATRPabcpp)
   L alaninyltryptophan [periplasm] + ATP [cytosol] + H2O [cytosol] -> ADP [cytosol] + L alaninyltryptophan [cytosol] + H+ [cytosol] + Phosphate [cytosol]
   Genes: (JKJGDJ_03022 and JKJGDJ_03023 and JKJGDJ_03024 and JKJGDJ_03025 and JKJGDJ_03028) or (JKJGDJ_03022 and JKJGDJ_03023 and JKJGDJ_03024 and JKJGDJ_03025 and JKJGDJ_03489)

7. Carnosine transport via ABC system  periplasm (CARNabcpp)
   ATP [cytosol] + L-Carnosine [periplasm] + H2O [cytosol] -> ADP [cytosol] + L-Carnosine [cytosol] + H+ [cytosol] + Phosphate [cytosol]
   Genes: (JKJGDJ_03022 and JKJGDJ_03023 and JKJGDJ_03024 and JKJGDJ_03025 and JKJGDJ_03028) or (JKJGDJ_03022 and JKJGDJ_03023 and JKJGDJ_03024 and JKJGDJ_03025 and JKJGDJ_03489)

8. D lysine transport via ABC system  periplasm (DLYSabcpp)
   ATP [cytosol] + H2O [cytosol] + D-Lysine [periplasm] -> ADP [cytosol] + H+ [cytosol] + D-Lysine [cytosol] + Phosphate [cytosol]
   Genes: JKJGDJ_03082 or (JKJGDJ_03082 and JKJGDJ_03083) or (JKJGDJ_05337 and JKJGDJ_05339 and JKJGDJ_05340 and JKJGDJ_05341)

9. D Ornithine transport via ABC system  periplasm (DORNabcpp)
   ATP [cytosol] + H2O [cytosol] + D-Ornithine [periplasm] -> ADP [cytosol] + H+ [cytosol] + D-Ornithine [cytosol] + Phosphate [cytosol]
   Genes: JKJGDJ_03082 and JKJGDJ_03083

10. D valine transport via ABC system  periplasm (DVALabcpp)
   ATP [cytosol] + H2O [cytosol] + D Valine [periplasm] -> ADP [cytosol] + H+ [cytosol] + Phosphate [cytosol] + D Valine [cytosol]
   Genes: JKJGDJ_01108 and JKJGDJ_01274 and JKJGDJ_01275 and JKJGDJ_02071 and JKJGDJ_04789

11. L Glycinylglutamine  Gly Gln  transport via ABC system  periplasm (GLYGLNabcpp)
   ATP [cytosol] + L glycinylglutamine [periplasm] + H2O [cytosol] -> ADP [cytosol] + L glycinylglutamine [cytosol] + H+ [cytosol] + Phosphate [cytosol]
   Genes: (JKJGDJ_03022 and JKJGDJ_03023 and JKJGDJ_03024 and JKJGDJ_03025 and JKJGDJ_03028) or (JKJGDJ_03022 and JKJGDJ_03023 and JKJGDJ_03024 and JKJGDJ_03025 and JKJGDJ_03489)

12. L Glycinylglutamate  Gly Glu  transport via ABC system  periplasm (GLYGLUabcpp)
   ATP [cytosol] + L glycinylglutamate [periplasm] + H2O [cytosol] -> ADP [cytosol] + L glycinylglutamate [cytosol] + H+ [cytosol] + Phosphate [cytosol]
   Genes: (JKJGDJ_03022 and JKJGDJ_03023 and JKJGDJ_03024 and JKJGDJ_03025 and JKJGDJ_03028) or (JKJGDJ_03022 and JKJGDJ_03023 and JKJGDJ_03024 and JKJGDJ_03025 and JKJGDJ_03489)

13. L Glycinilglycine  Gly Gly  transport via ABC system  periplasm (GLYGLYabcpp)
   ATP [cytosol] + Glycylglycine [periplasm] + H2O [cytosol] -> ADP [cytosol] + Glycylglycine [cytosol] + H+ [cytosol] + Phosphate [cytosol]
   Genes: (JKJGDJ_03022 and JKJGDJ_03023 and JKJGDJ_03024 and JKJGDJ_03025 and JKJGDJ_03028) or (JKJGDJ_03022 and JKJGDJ_03023 and JKJGDJ_03024 and JKJGDJ_03025 and JKJGDJ_03489)

14. L Glycinylmethionine  Gly Met  transport via ABC system  periplasm (GLYMETabcpp)
   ATP [cytosol] + L Glycinylmethionine [periplasm] + H2O [cytosol] -> ADP [cytosol] + L Glycinylmethionine [cytosol] + H+ [cytosol] + Phosphate [cytosol]
   Genes: (JKJGDJ_03022 and JKJGDJ_03023 and JKJGDJ_03024 and JKJGDJ_03025 and JKJGDJ_03028) or (JKJGDJ_03022 and JKJGDJ_03023 and JKJGDJ_03024 and JKJGDJ_03025 and JKJGDJ_03489)

15. L Glycinilphenylalanin  Gly Phe  transport via ABC system  periplasm (GLYPHEabcpp)
   ATP [cytosol] + Glycylphenylalanine [periplasm] + H2O [cytosol] -> ADP [cytosol] + Glycylphenylalanine [cytosol] + H+ [cytosol] + Phosphate [cytosol]
   Genes: (JKJGDJ_03022 and JKJGDJ_03023 and JKJGDJ_03024 and JKJGDJ_03025 and JKJGDJ_03028) or (JKJGDJ_03022 and JKJGDJ_03023 and JKJGDJ_03024 and JKJGDJ_03025 and JKJGDJ_03489)

16. L Glycinylserine  Gly Ser  transport via ABC system  periplasm (GLYSERabcpp)
   ATP [cytosol] + L glycinylserine [periplasm] + H2O [cytosol] -> ADP [cytosol] + L glycinylserine [cytosol] + H+ [cytosol] + Phosphate [cytosol]
   Genes: (JKJGDJ_03022 and JKJGDJ_03023 and JKJGDJ_03024 and JKJGDJ_03025 and JKJGDJ_03028) or (JKJGDJ_03022 and JKJGDJ_03023 and JKJGDJ_03024 and JKJGDJ_03025 and JKJGDJ_03489)

17. L Histidinylglycine  His Gly  transport via ABC system  periplasm (HISGLYabcpp)
   ATP [cytosol] + H2O [cytosol] + L histidinylglycine [periplasm] -> ADP [cytosol] + H+ [cytosol] + L histidinylglycine [cytosol] + Phosphate [cytosol]
   Genes: (JKJGDJ_03022 and JKJGDJ_03023 and JKJGDJ_03024 and JKJGDJ_03025 and JKJGDJ_03028) or (JKJGDJ_03022 and JKJGDJ_03023 and JKJGDJ_03024 and JKJGDJ_03025 and JKJGDJ_03489)

18. L Histidinylhistidine  His His  transport via ABC system  periplasm (HISHISabcpp)
   ATP [cytosol] + H2O [cytosol] + L histidinylhistidine [periplasm] -> ADP [cytosol] + H+ [cytosol] + L histidinylhistidine [cytosol] + Phosphate [cytosol]
   Genes: (JKJGDJ_03022 and JKJGDJ_03023 and JKJGDJ_03024 and JKJGDJ_03025 and JKJGDJ_03028) or (JKJGDJ_03022 and JKJGDJ_03023 and JKJGDJ_03024 and JKJGDJ_03025 and JKJGDJ_03489)

19. L leucylleucine  leuleu  transport via ABC system  periplasm (LEULEUabcpp)
   ATP [cytosol] + H2O [cytosol] + Leucylleucine [periplasm] -> ADP [cytosol] + H+ [cytosol] + Leucylleucine [cytosol] + Phosphate [cytosol]
   Genes: (JKJGDJ_03022 and JKJGDJ_03023 and JKJGDJ_03024 and JKJGDJ_03025 and JKJGDJ_03028) or (JKJGDJ_03022 and JKJGDJ_03023 and JKJGDJ_03024 and JKJGDJ_03025 and JKJGDJ_03489)

20. Carbamoylputrescine transport via ABC system  periplasm (NCBMPTSabcpp)
   N-Carbamoylputrescine [periplasm] + ATP [cytosol] + H2O [cytosol] -> N-Carbamoylputrescine [cytosol] + ADP [cytosol] + H+ [cytosol] + Phosphate [cytosol]

21. Phenylacetaldehyde transport via ABC system  periplasm (PACALtabcpp)
   ATP [cytosol] + H2O [cytosol] + Phenylacetaldehyde [periplasm] -> ADP [cytosol] + H+ [cytosol] + Phenylacetaldehyde [cytosol] + Phosphate [cytosol]
   Genes: JKJGDJ_00149

22. Phenyl ethylamine transport via ABC system  periplasm (PEAtabcpp)
   ATP [cytosol] + H2O [cytosol] + Phenethylamine [periplasm] -> ADP [cytosol] + H+ [cytosol] + Phenethylamine [cytosol] + Phosphate [cytosol]
   Genes: JKJGDJ_00149

23. Siroheme transport via ABC system  periplasm to cytosol (SHEME2abcpp)
   ATP [cytosol] + H2O [cytosol] + Siroheme [periplasm] -> ADP [cytosol] + H+ [cytosol] + Phosphate [cytosol] + Siroheme [cytosol]
   Genes: JKJGDJ_02216 and JKJGDJ_02217 and JKJGDJ_02244

24. Urea transport via ABC system (periplasm) (UREAabcpp)
   ATP [cytosol] + H2O [cytosol] + Urea [periplasm] -> ADP [cytosol] + H+ [cytosol] + Phosphate [cytosol] + Urea [cytosol]
   Genes: (JKJGDJ_01487 and JKJGDJ_03180) or (JKJGDJ_02009 and JKJGDJ_02010 and JKJGDJ_02011 and JKJGDJ_02012 and JKJGDJ_02013)

25. Pentanesulfonate transport via ABC system  periplasm (pentso3abcpp)
   ATP [cytosol] + H2O [cytosol] + Pentanesulfonate [periplasm] -> ADP [cytosol] + H+ [cytosol] + Pentanesulfonate [cytosol] + Phosphate [cytosol]
   Genes: JKJGDJ_01166 and JKJGDJ_01167 and JKJGDJ_01169